One subsystem of Lahtvee2016 - Automatically generated model for S. cerevisiae - etoh20_1 (BioModels MODEL1511100000), a genome-scale metabolic model of Saccharomyces cerevisiae: 19 reactions.

- ATP + L-aspartate → ADP + 4-phospho-L-aspartate in the cytosol. Aspartokinase (EC 2.7.2.4), no gene assigned.
- NADPH + 4-phospho-L-aspartate → NADP(+) + L-aspartate 4-semialdehyde + phosphate in the cytosol. Aspartate-semialdehyde dehydrogenase (EC 1.2.1.11), no gene assigned.
- NADH + L-aspartate 4-semialdehyde → NAD(+) + L-homoserine in the cytosol. Homoserine dehydrogenase (EC 1.1.1.3), no gene assigned.
- ATP + L-homoserine → ADP + O-phospho-L-homoserine in the cytosol. Homoserine kinase (EC 2.7.1.39), no gene assigned.
- O-phospho-L-homoserine + H2O → L-threonine + phosphate in the cytosol. Threonine synthase (EC 4.2.3.1), no gene assigned.
- NAD(+) + L-threonine + H2O → NADH + acetate + glycine in the cytosol. Threonine dehydrogenase (EC 1.1.1.103), no gene assigned.
- tetrahydrofolate + NAD(+) + glycine → 5,10-methylenetetrahydrofolate + NADH + CO2 + NH3 in the cytosol. Aminomethyltransferase, mitochondrial (EC 2.1.2.10), no gene assigned.
- tetrahydrofolate + L-serine ⇌ 5,10-methylenetetrahydrofolate + glycine + H2O in the cytosol. Serine hydroxymethyltransferase, cytosolic (EC 2.1.2.1), no gene assigned.
- acetaldehyde + glycine → L-threonine in the cytosol. Low specificity L-threonine aldolase (EC 4.1.2.5), no gene assigned.
- glyoxylate + L-alanine ⇌ glycine + pyruvate in the cytosol. Alanine--glyoxylate aminotransferase 1 (EC 2.6.1.44), no gene assigned.
- NAD(+) + 3-phospho-D-glycerate → NADH + 3-phosphonooxypyruvate in the cytosol. D-3-phosphoglycerate dehydrogenase 1 (EC 1.1.1.95), no gene assigned.
- 3-phosphonooxypyruvate + L-glutamate → O-phosphoserine + 2-oxoglutarate in the cytosol. Phosphoserine aminotransferase (EC 2.6.1.52), no gene assigned.
- O-phosphoserine + H2O → L-serine + phosphate in the cytosol. Phosphoserine phosphatase (EC 3.1.3.3), no gene assigned.
- L-serine → pyruvate + NH3 in the cytosol. L-serine dehydratase (EC 4.3.1.17), no gene assigned.
- L-serine + homocysteine → L-cystathionine + H2O in the cytosol. Cystathionine beta-synthase (EC 4.2.1.22), no gene assigned.
- NADPH + L-aspartate 4-semialdehyde → NADP(+) + L-homoserine in the cytosol. Homoserine dehydrogenase (EC 1.1.1.3), no gene assigned.
- L-threonine → 2-oxobutanoate + NH3 in the mitochondria. Threonine dehydratase, mitochondrial (EC 4.3.1.19), no gene assigned.
- tetrahydrofolate + L-serine ⇌ 5,10-methylenetetrahydrofolate + glycine + H2O in the mitochondria. Serine hydroxymethyltransferase, mitochondrial (EC 2.1.2.1), no gene assigned.
- tetrahydrofolate [mitochondria] + NAD(+) [mitochondria] + glycine [mitochondria] → 5,10-methylenetetrahydrofolate [mitochondria] + NADH [mitochondria] + CO2 [cytosol] + NH3 [cytosol]. Aminomethyltransferase, mitochondrial (EC 2.1.2.10), no gene assigned.

Subsystem: Glycine, serine, and threonine metabolism